Model Exported from COBRA Toolbox (emilpaulitz/PCM): MetaCyc:Rubisco shunt
Organism: an organism or community that the file does not name
25 reactions and 17 genes.

1. Pyr kinase, EC 2.7.1.40
   Adenosine 5-diphosphate + Phosphoenolpyruvate + H+, proton -> Adenosine 5-triphosphate + Pyruvate  (chloroplast)
   Genes: ATSus_1_1G39000 and ATSus_1_3G32190

2. Ru5P kinase, EC 2.7.1.19
   Adenosine 5-triphosphate + Ribulose 5-phosphate -> Adenosine 5-diphosphate + H+, proton + Ribulose 1,5-bisphosphate  (chloroplast)
   Genes: ATSus_1_1G38620

3. Pyr kinase, EC 2.7.1.40
   Adenosine 5-diphosphate + Phosphoenolpyruvate + H+, proton -> Adenosine 5-triphosphate + Pyruvate  (chloroplast)
   Genes: ATSus_1_3G32190 and ATSus_1_5G51710

4. D-Fructose 6-phosphate:D-glyceraldehyde-3-phosphate glycolaldehyde transferase (reversible), EC 2.2.1.1
   2 H+, proton + Xylulose 5-phosphate + Erythrose 4-phosphate -> D-Fructose 6-phosphate + Glyceraldehyde 3-phosphate  (chloroplast)
   Genes: ATSus_1_2G44210

5. D-Fructose 6-phosphate:D-glyceraldehyde-3-phosphate glycolaldehyde transferase, EC 2.2.1.1
   D-Fructose 6-phosphate + Glyceraldehyde 3-phosphate -> 2 H+, proton + Xylulose 5-phosphate + Erythrose 4-phosphate  (chloroplast)
   Genes: ATSus_1_2G44210

6. D-Fructose 6-phosphate:D-glyceraldehyde-3-phosphate glycolaldehyde transferase (reversible), EC 2.2.1.1
   2 H+, proton + Xylulose 5-phosphate + Erythrose 4-phosphate -> D-Fructose 6-phosphate + Glyceraldehyde 3-phosphate  (chloroplast)
   Genes: ATSus_1_3G56090

7. D-Fructose 6-phosphate:D-glyceraldehyde-3-phosphate glycolaldehyde transferase, EC 2.2.1.1
   D-Fructose 6-phosphate + Glyceraldehyde 3-phosphate -> 2 H+, proton + Xylulose 5-phosphate + Erythrose 4-phosphate  (chloroplast)
   Genes: ATSus_1_3G56090

8. sedoheptulose-7-phosphate:D-glyceraldehyde-3-phosphate glyceronetransferase, EC 2.2.1.2
   2 H+, proton + Glyceraldehyde 3-phosphate + Sedoheptulose 7-phosphate -> D-Fructose 6-phosphate + Erythrose 4-phosphate  (chloroplast)
   Genes: ATSus_1_5G21180

9. sedoheptulose-7-phosphate:D-glyceraldehyde-3-phosphate glyceronetransferase (reversible), EC 2.2.1.2
   D-Fructose 6-phosphate + Erythrose 4-phosphate -> 2 H+, proton + Glyceraldehyde 3-phosphate + Sedoheptulose 7-phosphate  (chloroplast)
   Genes: ATSus_1_5G21180

10. D-Ribulose-5-phosphate 3-epimerase (reversible), EC 5.1.3.1
   Xylulose 5-phosphate -> Ribulose 5-phosphate  (chloroplast)
   Genes: ATSus_1_5G60010

11. D-Ribulose-5-phosphate 3-epimerase, EC 5.1.3.1
   Ribulose 5-phosphate -> Xylulose 5-phosphate  (chloroplast)
   Genes: ATSus_1_5G60010

12. RuBisCO, EC 4.1.1.39
   H2O, water + Ribulose 1,5-bisphosphate + CO2, carbon dioxide -> 2 H+, proton + 2 3-Phosphoglycerate + rubisco carboxylation/oxygenation constraint  (chloroplast)
   Genes: ATSus_1_CG10230 and ATSus_1_1G59450

13. D-phosphoglycerate 2,3-phosphomutase (reversible), EC 5.4.2.11
   3-Phosphoglycerate -> 2-Phosphoglycerate  (chloroplast)
   Genes: ATSus_1_1G30610

14. 2-phospho-D-glycerate hydro-lyase (phosphoenolpyruvate-forming), EC 4.2.1.11
   2-Phosphoglycerate -> H2O, water + Phosphoenolpyruvate  (chloroplast)
   Genes: ATSus_1_1G65900

15. 2-phospho-D-glycerate hydro-lyase (phosphoenolpyruvate-forming) (reversible), EC 4.2.1.11
   H2O, water + Phosphoenolpyruvate -> 2-Phosphoglycerate  (chloroplast)
   Genes: ATSus_1_1G65900

16. D-phosphoglycerate 2,3-phosphomutase, EC 5.4.2.11
   2-Phosphoglycerate -> 3-Phosphoglycerate  (chloroplast)
   Genes: ATSus_1_1G30610

17. D-phosphoglycerate 2,3-phosphomutase (reversible), EC 5.4.2.11
   3-Phosphoglycerate -> 2-Phosphoglycerate  (chloroplast)
   Genes: ATSus_1_1G69800

18. D-phosphoglycerate 2,3-phosphomutase, EC 5.4.2.11
   2-Phosphoglycerate -> 3-Phosphoglycerate  (chloroplast)
   Genes: ATSus_1_1G69800

19. RuBisCO, EC 4.1.1.39
   H2O, water + Ribulose 1,5-bisphosphate + CO2, carbon dioxide -> 2 H+, proton + 2 3-Phosphoglycerate + rubisco carboxylation/oxygenation constraint  (chloroplast)
   Genes: ATSus_1_CG10320 and ATSus_1_1G59450

20. RuBisCO, EC 4.1.1.39
   H2O, water + Ribulose 1,5-bisphosphate + CO2, carbon dioxide -> 2 H+, proton + 2 3-Phosphoglycerate + rubisco carboxylation/oxygenation constraint  (chloroplast)
   Genes: ATSus_1_CG10230 and ATSus_1_5G37940

21. RuBisCO, EC 4.1.1.39
   H2O, water + Ribulose 1,5-bisphosphate + CO2, carbon dioxide -> 2 H+, proton + 2 3-Phosphoglycerate + rubisco carboxylation/oxygenation constraint  (chloroplast)
   Genes: ATSus_1_CG10230 and ATSus_1_5G37950

22. RuBisCO, EC 4.1.1.39
   H2O, water + Ribulose 1,5-bisphosphate + CO2, carbon dioxide -> 2 H+, proton + 2 3-Phosphoglycerate + rubisco carboxylation/oxygenation constraint  (chloroplast)
   Genes: ATSus_1_CG10230 and ATSus_1_5G37960

23. RuBisCO, EC 4.1.1.39
   H2O, water + Ribulose 1,5-bisphosphate + CO2, carbon dioxide -> 2 H+, proton + 2 3-Phosphoglycerate + rubisco carboxylation/oxygenation constraint  (chloroplast)
   Genes: ATSus_1_CG10320 and ATSus_1_5G37940

24. RuBisCO, EC 4.1.1.39
   H2O, water + Ribulose 1,5-bisphosphate + CO2, carbon dioxide -> 2 H+, proton + 2 3-Phosphoglycerate + rubisco carboxylation/oxygenation constraint  (chloroplast)
   Genes: ATSus_1_CG10320 and ATSus_1_5G37950

25. RuBisCO, EC 4.1.1.39
   H2O, water + Ribulose 1,5-bisphosphate + CO2, carbon dioxide -> 2 H+, proton + 2 3-Phosphoglycerate + rubisco carboxylation/oxygenation constraint  (chloroplast)
   Genes: ATSus_1_CG10320 and ATSus_1_5G37960

Genes: ATSus_1_1G39000, ATSus_1_3G32190, ATSus_1_5G51710, ATSus_1_1G65900, ATSus_1_2G44210, ATSus_1_3G56090, ATSus_1_1G30610, ATSus_1_1G69800, ATSus_1_5G60010, ATSus_1_5G21180, ATSus_1_CG10230, ATSus_1_1G59450, ATSus_1_CG10320, ATSus_1_5G37940, ATSus_1_5G37950, ATSus_1_5G37960, ATSus_1_1G38620